Path2Models BMID000000140959: Vitamin B6 metabolism
Organism: Francisella philomiragia subsp. philomiragia (strain ATCC 25017)
9 reactions and 6 genes.
The model assigns no subsystems; reactions are grouped by the KEGG pathway of their KEGG reaction, so a group may be only a fragment of its pathway. Arrows are two-way because the pipeline did not curate directions.

reaction | equation | compartment | EC | gene rule | PMID
MNXR4534_i: ATP:pyridoxal 5'-phosphotransferase | H(+) + pyridoxamine 5'-phosphate(1-) + ADP <-> ATP + pyridoxaminium(1+) | intracellular | 2.7.1.35 | Fphi_0630 | -
MNXR3064_i: pyridoxamine-5'-phosphate phosphohydrolase | H2O + pyridoxamine 5'-phosphate(1-) <-> pyridoxaminium(1+) + phosphate | intracellular | 3.1.3.74 | Fphi_0630 | -
MNXR4539_i: ATP:pyridoxine 5'-phosphotransferase | H(+) + pyridoxine 5'-phosphate(2-) + ADP <-> ATP + pyridoxine | intracellular | 2.7.1.-, 2.7.1.35 | Fphi_0630 | -
MNXR4141_i: pyridoxine-5'-phosphate phosphohydrolase | H2O + pyridoxine 5'-phosphate(2-) <-> pyridoxine + phosphate | intracellular | 3.1.3.74 | Fphi_0630 | -
MNXR239_i: O-Phospho-4-hydroxy-L-threonine phospho-lyase (adding water) | H2O + 4-(phosphonooxy)-L-threonine <-> 4-hydroxy-L-threonine + phosphate | intracellular | 4.2.3.1 | Fphi_0311 or Fphi_1546 | -
MNXR32039_i: O-Phospho-4-hydroxy-L-threonine:2-oxoglutarate aminotransferase | 2-oxoglutarate + 4-(phosphonooxy)-L-threonine <-> (R)-3-hydroxy-2-oxo-4-(phosphonatoooxy)butanoate + L-glutamate | intracellular | 2.6.1.52 | Fphi_1843 | -
MNXR60414_i: Pyridoxal 5-phosphate synthase | H(+) + pyridoxal 5'-phosphate + 3 H2O + L-glutamate + phosphate <-> D-ribulose 5-phosphate(2-) + L-glutamine zwitterion + D-glyceraldehyde 3-phosphate | intracellular | 4.3.3.6 | Fphi_0239 or Fphi_0240 | -
MNXR4538_i: ATP:pyridoxal 5'-phosphotransferase | H(+) + pyridoxal 5'-phosphate + ADP <-> ATP + pyridoxal | intracellular | 2.7.1.35 | Fphi_0630 | -
MNXR4543_i: pyridoxal-5'-phosphate phosphohydrolase | pyridoxal + phosphate <-> pyridoxal 5'-phosphate + H2O | intracellular | 3.1.3.74 | Fphi_0630 | -